E. coli iJR904 (bioasp/meneco-pp): Cysteine Metabolism
Organism: an organism or community that the file does not name
6 reactions.
The model file names no subsystems; reactions are grouped by the subsystem or pathway that their identifiers have in BiGG, VMH, KEGG or MetaCyc, so a group may be only a fragment of its pathway.

1. Sulfate adenyltransferase, EC 2.7.7.4
   ATP C10H12N5O13P3 + GTP C10H12N5O14P3 + H2O + Sulfate -> Diphosphate + Phosphate + GDP C10H12N5O11P2 + Adenosine 5'-phosphosulfate  (cytosol)

2. Adenylyl-sulfate kinase, EC 2.7.1.25
   Adenosine 5'-phosphosulfate + ATP C10H12N5O13P3 -> ADP C10H12N5O10P2 + H+ + 3'-Phosphoadenylyl sulfate  (cytosol)

3. Phosphoadenylyl-sulfate reductase (thioredoxin), EC 1.8.4.8
   3'-Phosphoadenylyl sulfate + Reduced thioredoxin -> Sulfite + 2 H+ + Oxidized thioredoxin + Adenosine 3',5'-bisphosphate  (cytosol)

4. Sulfite reductase (NADPH2), EC 1.8.1.2
   3 H2O + Hydrogen sulfide + 3 Nicotinamide adenine dinucleotide phosphate <-> Sulfite + 5 H+ + 3 Nicotinamide adenine dinucleotide phosphate - reduced  (cytosol)

5. Cysteine Desulfhydrase, EC 4.4.1.1, 4.4.1.28, 4.4.1.8
   cys-L + H2O -> Pyruvate + Hydrogen sulfide + Ammonium  (cytosol)

6. Cysteine synthase, EC 2.5.1.47, 2.5.1.65
   O-Acetyl-L-serine + Hydrogen sulfide -> Acetate + H+ + cys-L  (cytosol)